One subsystem of AGORA2 Bacteroides vulgatus ERR2221256, a genome-scale metabolic model of Bacteroides vulgatus ERR2221256, version 2.01: 3 reactions and 7 genes.

1. prephenate dehydrogenase, EC 1.3.1.12
   NAD+ + Prephenate -> 3-(4-hydroxyphenyl)pyruvate + CO2 + NADH  (cytosol)
   Genes: ERR2221256.contigs.RAST.CDS.3576
   MetaNetX MNXR4402

2. Tyrosine Transaminase, EC 2.6.1.1, 2.6.1.5, 2.6.1.57, 2.6.1.9
   2-Oxoglutarate + L-tyrosine <-> 3-(4-hydroxyphenyl)pyruvate + L-glutamate  (cytosol)
   Genes: (ERR2221256.contigs.RAST.CDS.3578 or ERR2221256.contigs.RAST.CDS.3215 or ERR2221256.contigs.RAST.CDS.3389 or ERR2221256.contigs.RAST.CDS.4012 or ERR2221256.contigs.RAST.CDS.177) or ERR2221256.contigs.RAST.CDS.3578 or (ERR2221256.contigs.RAST.CDS.3292 and unknown gene)
   KEGG R00734; MetaNetX MNXR105000

3. PrephenateNADP+ oxidoreductase(decarboxylating), EC 1.3.1.13
   NADP+ + Prephenate -> 3-(4-hydroxyphenyl)pyruvate + CO2 + NADPH  (cytosol)
   Genes: ERR2221256.contigs.RAST.CDS.3576
   MetaNetX MNXR4403

Genes: ERR2221256.contigs.RAST.CDS.3576, ERR2221256.contigs.RAST.CDS.3578, ERR2221256.contigs.RAST.CDS.3215, ERR2221256.contigs.RAST.CDS.3389, ERR2221256.contigs.RAST.CDS.4012, ERR2221256.contigs.RAST.CDS.177, ERR2221256.contigs.RAST.CDS.3292

Subsystem: Tyrosine metabolism